Tropane, piperidine and pyridine alkaloid biosynthesis in Methanococcus aeolicus (strain Nankai-3 / ATCC BAA-1280)
Subsystem of Path2Models BMID000000141902, a genome-scale metabolic model of Methanococcus aeolicus (strain Nankai-3 / ATCC BAA-1280). It holds 2 reactions and 3 genes.
The model assigns no subsystems; reactions are grouped by the KEGG pathway of their KEGG reaction, so a group may be only a fragment of its pathway. Arrows are two-way because the pipeline did not curate directions.

reaction | equation | compartment | EC | gene rule | PMID
L-Phenylalanine:2-oxoglutarate aminotransferase | 2-oxoglutarate + L-phenylalanine <-> keto-phenylpyruvate + L-glutamate | intracellular | 2.6.1.1, 2.6.1.24, 2.6.1.42, 2.6.1.5, 2.6.1.57, 2.6.1.58, 2.6.1.60, 2.6.1.7, 2.6.1.9 | hisC [Maeo_0250] or MAEO_RS06050 [Maeo_1192] or MetaCyc_GHVZ_1539_MONOMER | -
L-phenylalanine:pyruvate aminotransferase | pyruvate + L-phenylalanine <-> keto-phenylpyruvate + L-alanine zwitterion | intracellular | 2.6.1.58 | hisC [Maeo_0250] or MAEO_RS06050 [Maeo_1192] | -